Organism: Mus musculus
Category: Metabolite Pathway / Metabolic

Reactions among these elements:
1. Dihydroxyacetone phosphate + NADH => Glycerol 3-phosphate + NAD; catalysed by Glycerol-3-phosphate dehydrogenase [NAD(+)], cytoplasmic (Gpd1)
2. Isoheneicosanoyl-CoA + Glycerol 3-phosphate => Coenzyme A + LysoPA(i-21:0/0:0); catalysed by Glycerol-3-phosphate acyltransferase (Gpam)
3. LysoPA(i-21:0/0:0) + Nonadecanoyl-CoA => Coenzyme A + PA(i-21:0/19:0); catalysed by 1-Acyl-sn-glycerol-3-phosphate acyltransferase
4. PA(i-21:0/19:0) + Water => DG(i-21:0/19:0/0:0) + Phosphate; catalysed by Phosphatidate phosphatase
5. DG(i-21:0/19:0/0:0) + Octanoyl-CoA => TG(i-21:0/19:0/8:0) + Coenzyme A; catalysed by Diacylglycerol O-acyltransferase

Proteins:
Glycerol-3-phosphate dehydrogenase [NAD(+)], cytoplasmic (Gpd1, P13707)

Metabolites:
Coenzyme A; DG(i-21:0/19:0/0:0); Dihydroxyacetone phosphate; Glycerol 3-phosphate; Hydrogen Ion; Isoheneicosanoyl-CoA; LysoPA(i-21:0/0:0); NAD; NADH; Nonadecanoyl-CoA; Octanoyl-CoA; PA(i-21:0/19:0); Phosphate; TG(i-21:0/19:0/8:0); Water

Summary:
A triglyceride (TG, triacylglycerol, TAG, or triacylglyceride) is an ester derived from glycerol and three fatty acids. Triglycerides are the main constituents of body fat in humans and other animals, as well as vegetable fat. They are also present in the blood to enable the bidirectional transference of adipose fat and blood glucose from the liver, and are a major component of human skin oils. (Wikipedia) De novo biosynthesis of triglycerides is also known as the phosphatidic acid pathway, and it is mainly associated with the liver and adipose tissue. All membrane-localized enzymes are coloured dark green in the image. First, dihydroxyacetone phosphate (or glycerone phosphate) from glycolysis is used by the cytosolic enzyme glycerol-3-phosphate dehydrogenase [NAD(+)] to synthesize sn-glycerol 3-phosphate. Second, the mitochondrial outer membrane enzyme glycerol-3-phosphate acyltransferase esterifies an acyl-group to the sn-1 position of sn-glycerol 3-phosphate to form 1-acyl-sn-glycerol 3-phosphate (lysophosphatidic acid or LPA). The next three steps are localized to the endoplasmic reticulum membrane. The enzyme 1-acyl-sn-glycerol-3-phosphate acyltransferase converts LPA into phosphatidic acid (1,2-diacyl-sn-glycerol 3-phosphate) by esterifying an acyl-group to the sn-2 position of the glycerol backbone. Next, magnesium-dependent phosphatidate phosphatase catalyzes the conversion of phosphatidic acid into diacylglycerol. Last, the enzyme diacylglycerol O-acyltransferase synthesizes triacylglycerol from diacylglycerol and a fatty acyl-CoA.

References:
PMID 3027100, PMID 3755721, PMID 3015943, PMID 1721057, PMID 16682971, PMID 16141072, PMID 9299423, PMID 14656967, PMID 15367102, PMID 11792863, PMID 11138012, PMID 9789033

Pathway: De Novo Triacylglycerol Biosynthesis TG(i-21:0/19:0/8:0) (SMP0148218)